Atrazine degradation - Bradyrhizobium sp. ORS 278
KEGG pathway bra00791
Organism: Bradyrhizobium sp. ORS 278 (Prokaryotes > Bacteria > Alphaproteobacteria > Bradyrhizobium)
The steps and any description are KEGG's general ones. This genome's genes are matched to them by orthology.
Class: Metabolism > Xenobiotics biodegradation and metabolism

Reactions:
  Urea => CO2. Urea + H2O <=> CO2 + 2 Ammonia (R00131, EC 3.5.1.5). Catalysed by urease subunit alpha: ureC (BRADO1041), ureC (BRADO4066), ureC (BRADO5863); urease subunit beta: ureB (BRADO1038); urease subunit gamma: ureA (BRADO1037); urease subunit gamma/beta: ureAB (BRADO4067), ureAB (BRADO5864).
  Urea-1-carboxylate => CO2. Urea-1-carboxylate + H2O <=> 2 CO2 + 2 Ammonia (R00005, EC 3.5.1.54). Catalysed by allophanate hydrolase: BRADO6814.
  Urea => HCO3-. Urea + 2 H2O <=> HCO3- + 2 Ammonia (R13420, EC 3.5.1.5). Catalysed by urease subunit alpha: ureC; urease subunit beta: ureB; urease subunit gamma: ureA; urease subunit gamma/beta: ureAB.
  Cyanuric acid => 1-Carboxybiuret. Cyanuric acid + H2O <=> 1-Carboxybiuret (R12332, EC 3.5.2.15). Catalysed by cyanuric acid amidohydrolase: atzD (BRADO6319).
  1-Carboxybiuret => Urea-1,3-dicarboxylate. 1-Carboxybiuret + H2O <=> Urea-1,3-dicarboxylate + Ammonia (R12333, EC 3.5.1.131). Catalysed by 1-carboxybiuret hydrolase: BRADO6818.
  Biuret => Urea-1-carboxylate. Biuret + H2O <=> Urea-1-carboxylate + Ammonia (R05563, EC 3.5.1.84). Catalysed by biuret amidohydrolase: BRADO4247.
  Carboxyguanidine + H2O <=> Urea-1-carboxylate + Ammonia (R13628, EC 3.5.1.140). Catalysed by carboxyguanidine deiminase: BRADO4357.
  Triuret + H2O <=> 1-Carboxybiuret + Ammonia (R13636, EC 3.5.2.-). Catalysed by triuret hydrolase: BRADO2402.
